GCF_051065075.1 (pascalaldo/bigg_models_data): Glutamate metabolism
Organism: an organism or community that the file does not name
6 reactions and 12 genes.
The model file names no subsystems; reactions are grouped by the subsystem or pathway that their identifiers have in BiGG, VMH, KEGG or MetaCyc, so a group may be only a fragment of its pathway.

reaction | equation | compartment | EC | gene rule | PMID
UDP N acetylglucosamine diphosphorylase | N-Acetyl-D-glucosamine 1-phosphate + H+ + UTP <-> Diphosphate + UDP-N-acetyl-D-galactosamine | cytosol | 2.7.7.23 | CLOINNGCF_051065075_19685 | -
Glutamine synthetase | ATP + L-Glutamate + Ammonium -> ADP + L-Glutamine + H+ + Phosphate | cytosol | 6.3.1.2 | CLOINNGCF_051065075_08555 or CLOINNGCF_051065075_21760 | -
Glutaminase | L-Glutamine + H2O -> L-Glutamate + Ammonium | cytosol | 1.4.1.13, 1.4.7.1, 3.5.1.2, 3.5.1.38, 4.3.3.6, 6.3.4.2, 6.3.5.2, 6.3.5.4, 6.3.5.5 | CLOINNGCF_051065075_08740 or CLOINNGCF_051065075_15230 | -
Glutamate dehydrogenase (NADP) | L-Glutamate + H2O + NADP+ <-> 2-Oxoglutarate + H+ + NADPH + Ammonium | cytosol | 1.4.1.13, 1.4.1.3, 1.4.1.4 | CLOINNGCF_051065075_15825 or CLOINNGCF_051065075_21780 | -
Glutamate synthase  NADH2 | 2-Oxoglutarate + L-Glutamine + H+ + NADH -> 2 L-Glutamate + NAD+ | cytosol | 1.4.1.14 | CLOINNGCF_051065075_08740 or (CLOINNGCF_051065075_09320 and CLOINNGCF_051065075_21765 and CLOINNGCF_051065075_21770 and CLOINNGCF_051065075_21775) | -
Glutamate synthase (NADPH) | 2-Oxoglutarate + L-Glutamine + H+ + NADPH -> 2 L-Glutamate + NADP+ | cytosol | 1.4.1.13 | CLOINNGCF_051065075_08740 or CLOINNGCF_051065075_21770 or (CLOINNGCF_051065075_04580 and CLOINNGCF_051065075_21770) | -